GCF_964251955.1 (pascalaldo/bigg_models_data): Galactose metabolism
Organism: an organism or community that the file does not name
4 reactions and 5 genes.
The model file names no subsystems; reactions are grouped by the subsystem or pathway that their identifiers have in BiGG, VMH, KEGG or MetaCyc, so a group may be only a fragment of its pathway.

1. Galactose-6-phosphate isomerase (GAL6PI)
   D-Galactose 6-phosphate ⇌ D-Tagatose 6-phosphate  (cytosol)
   Genes: CLOINNGCF_964251955_15955 and CLOINNGCF_964251955_20920

2. CT6PT
   CTP + D-Tagatose 6-phosphate → CDP + H+ + D-Tagatose 1,6-biphosphate  (cytosol)
   Genes: CLOINNGCF_964251955_04935

3. UT6PT
   D-Tagatose 6-phosphate + UTP → H+ + D-Tagatose 1,6-biphosphate + UDP  (cytosol)
   Genes: CLOINNGCF_964251955_04935

4. Aldose 1-epimerase (galactose) (GALM2), EC 5.1.3.3
   Beta D-Galactose → D-Galactose  (cytosol)
   Genes: CLOINNGCF_964251955_12335 or CLOINNGCF_964251955_16545

Genes: CLOINNGCF_964251955_04935, CLOINNGCF_964251955_15955, CLOINNGCF_964251955_20920, CLOINNGCF_964251955_12335, CLOINNGCF_964251955_16545